Galactose metabolism in Staphylococcus aureus A8819
Subsystem of AGORA2 Staphylococcus aureus A8819, a genome-scale metabolic model of Staphylococcus aureus A8819, version 2.01. It holds 9 reactions and 8 genes.

1. 6-phospho-beta-galactosidase, EC 3.2.1.85
   H2O + Lactose 6-phosphate <-> 6-Phospho-D-galactose + D-glucose  (cytosol)

2. 6-phospho-beta-galactosidase, EC 3.2.1.85
   H2O + Lactose 6-phosphate <-> 6-Phospho-D-galactose + beta D-glucose  (cytosol)
   Genes: SMAG_RS04930

3. galactose-6-phosphate isomerase, EC 5.3.1.26
   6-Phospho-D-galactose <-> D-Tagatose 6-phosphate  (cytosol)
   Genes: SMAG_RS19755 or SMAG_RS19750

4. Galactitol-1-phosphate dehydrogenase, EC 1.1.1.251
   Galactitol 1-phosphate + NAD+ <-> H+ + NADH + D-Tagatose 6-phosphate  (cytosol)
   Genes: SMAG_RS08035

5. Galactokinase, EC 2.7.1.6
   ATP + D-Galactose -> ADP + D-galactopyranose 1-phosphate + H+  (cytosol)

6. UDPglucose-Hexose-1-Phosphate Uridylyltransferase, EC 2.7.7.12
   D-galactopyranose 1-phosphate + UDPglucose <-> D-Glucose 1-phosphate + UDP-D-galactose(2-)  (cytosol)

7. UTP-Glucose-1-Phosphate Uridylyltransferase, EC 2.7.7.9
   D-Glucose 1-phosphate + H+ + UTP <-> Diphosphate + UDPglucose  (cytosol)
   Genes: SMAG_RS06485

8. UDPglucose 4-Epimerase, EC 5.1.3.2
   UDPglucose <-> UDP-D-galactose(2-)  (cytosol)
   Genes: SMAG_RS07440 or SMAG_RS07615

9. Tagatose-bisphosphate aldolase, EC 4.1.2.40
   D-Tagatose 1,6-biphosphate <-> Dihydroxyacetone phosphate + Glyceraldehyde 3-phosphate  (cytosol)
   Genes: SMAG_RS04945